Microbial metabolism in diverse environments - Sporosarcina psychrophila (part 1 of 2)
KEGG pathway spsy01120
Organism: Sporosarcina psychrophila (Prokaryotes > Bacteria > Bacilli > Sporosarcina)
Genes are placed on KEGG's reference pathway by orthology. The organism may not use every step.
Class: Pathway map

[Methylcitrate cycle (module M00982, complete in this genome)]
(1) Oxaloacetate + Propanoyl-CoA <=> 2-Methylcitrate. 2-Methylcitrate + CoA <=> Propanoyl-CoA + Oxaloacetate + H2O (R00931, EC 2.3.3.5). Catalysed by 2-methylcitrate synthase: AZE41_07715.
(2) 2-Methylcitrate <=> 2-Methyl-trans-aconitate. Reaction R11263. No gene is listed for this step.
(3) 2-Methyl-trans-aconitate <=> (Z)-But-2-ene-1,2,3-tricarboxylate. Reaction R11264. No gene is listed for this step.
* Alternative to steps 2-3: 2-Methylcitrate <=> (Z)-But-2-ene-1,2,3-tricarboxylate. 2-Methylcitrate <=> (Z)-But-2-ene-1,2,3-tricarboxylate + H2O (R04424, EC 4.2.1.79). Catalysed by 2-methylcitrate dehydratase: prpD (AZE41_07220).
(4) (Z)-But-2-ene-1,2,3-tricarboxylate <=> (2S,3R)-3-Hydroxybutane-1,2,3-tricarboxylate. (2S,3R)-3-Hydroxybutane-1,2,3-tricarboxylate <=> (Z)-But-2-ene-1,2,3-tricarboxylate + H2O (R04425, EC 4.2.1.99). Catalysed by aconitate hydratase A / 2-methylisocitrate dehydratase: AZE41_11145.
(5) (2S,3R)-3-Hydroxybutane-1,2,3-tricarboxylate <=> Succinate. (2S,3R)-3-Hydroxybutane-1,2,3-tricarboxylate <=> Pyruvate + Succinate (R00409, EC 4.1.3.30). Catalysed by isocitrate/methylisocitrate lyase: AZE41_17770; methylisocitrate lyase: AZE41_07225.
(6) Succinate <=> Fumarate. Quinone + Succinate <=> Hydroquinone + Fumarate (R02164, EC 1.3.5.1). Catalysed by succinate dehydrogenase flavoprotein subunit: sdhA (AZE41_08130); succinate dehydrogenase iron-sulfur subunit: sdhB (AZE41_08135).
(7) Fumarate <=> (S)-Malate. (S)-Malate <=> Fumarate + H2O (R01082, EC 4.2.1.2). Catalysed by fumarate hydratase, class I: AZE41_03630; fumarate hydratase, class II: AZE41_02165.
(8) (S)-Malate <=> Oxaloacetate. (S)-Malate + NAD+ <=> Oxaloacetate + NADH + H+ (R00342, EC 1.1.1.37). Catalysed by malate dehydrogenase: AZE41_07725, AZE41_20430. Alternatively: (S)-Malate + Quinone <=> Oxaloacetate + Hydroquinone (R00361, EC 1.1.5.4). Catalysed by malate dehydrogenase (quinone): AZE41_00255.

[Pentose phosphate pathway, non-oxidative phase, fructose-6P => ribose-5P (module M00007, complete in this genome)]
(1) D-Fructose 6-phosphate + D-Glyceraldehyde 3-phosphate <=> D-Erythrose 4-phosphate + D-Xylulose 5-phosphate (R01067, EC 2.2.1.1). Catalysed by transketolase: AZE41_15100.
(2) D-Erythrose 4-phosphate + D-Fructose 6-phosphate <=> Sedoheptulose 7-phosphate + D-Glyceraldehyde 3-phosphate. Sedoheptulose 7-phosphate + D-Glyceraldehyde 3-phosphate <=> D-Erythrose 4-phosphate + D-Fructose 6-phosphate (R08575, EC 2.2.1.2). Catalysed by transaldolase: AZE41_19570.
(3) Sedoheptulose 7-phosphate + D-Glyceraldehyde 3-phosphate <=> D-Ribose 5-phosphate + D-Xylulose 5-phosphate (R01641, EC 2.2.1.1). Catalysed by transketolase: AZE41_15100.
(4) D-Xylulose 5-phosphate <=> D-Ribulose 5-phosphate. D-Ribulose 5-phosphate <=> D-Xylulose 5-phosphate (R01529, EC 5.1.3.1). Catalysed by ribulose-phosphate 3-epimerase: AZE41_15750.
(5) D-Ribulose 5-phosphate <=> D-Ribose 5-phosphate. D-Ribose 5-phosphate <=> D-Ribulose 5-phosphate (R01056, EC 5.3.1.6). Catalysed by ribose 5-phosphate isomerase B: AZE41_19505.

[Formaldehyde assimilation, ribulose monophosphate pathway (module M00345, complete in this genome)]
(1) D-Ribulose 5-phosphate + Formaldehyde <=> D-arabino-Hex-3-ulose 6-phosphate (R05338, EC 4.1.2.43). Catalysed by 3-hexulose-6-phosphate synthase: AZE41_09415.
(2) D-arabino-Hex-3-ulose 6-phosphate <=> D-Fructose 6-phosphate (R05339, EC 5.3.1.27). Catalysed by 6-phospho-3-hexuloisomerase: AZE41_09420.
(3) D-Fructose 6-phosphate <=> D-Fructose 1,6-bisphosphate. ATP + D-Fructose 6-phosphate <=> ADP + D-Fructose 1,6-bisphosphate (R00756, EC 2.7.1.11). Catalysed by 6-phosphofructokinase 1: AZE41_07695.
(4) D-Fructose 1,6-bisphosphate <=> D-Glyceraldehyde 3-phosphate. D-Fructose 1,6-bisphosphate <=> Glycerone phosphate + D-Glyceraldehyde 3-phosphate (R01068, EC 4.1.2.13). Catalysed by fructose-bisphosphate aldolase, class II: AZE41_19575.

[Assimilatory sulfate reduction, sulfate => H2S (module M00176, complete in this genome)]
(1) Sulfate <=> Adenylyl sulfate. ATP + Sulfate <=> Diphosphate + Adenylyl sulfate (R00529, EC 2.7.7.4). Catalysed by sulfate adenylyltransferase: sat (AZE41_10440), AZE41_14675.
(2) Adenylyl sulfate <=> 3'-Phosphoadenylyl sulfate. ATP + Adenylyl sulfate <=> ADP + 3'-Phosphoadenylyl sulfate (R00509, EC 2.7.1.25). Catalysed by adenylylsulfate kinase: AZE41_10430.
(3) 3'-Phosphoadenylyl sulfate <=> Sulfite. Thioredoxin + 3'-Phosphoadenylyl sulfate <=> Thioredoxin disulfide + Sulfite + Adenosine 3',5'-bisphosphate (R02021, EC 1.8.4.8). Catalysed by phosphoadenosine phosphosulfate reductase: AZE41_10435.
(4) Sulfite <=> Hydrogen sulfide. Hydrogen sulfide + 3 NADP+ + 3 H2O <=> Sulfite + 3 NADPH + 3 H+ (R00858, EC 1.8.1.2). Catalysed by sulfite reductase (NADPH) flavoprotein alpha-component: AZE41_10455; sulfite reductase (NADPH) hemoprotein beta-component: AZE41_10460.

[Phosphate acetyltransferase-acetate kinase pathway, acetyl-CoA => acetate (module M00579, complete in this genome)]
(1) Acetyl-CoA <=> Acetyl phosphate. Acetyl-CoA + Orthophosphate <=> CoA + Acetyl phosphate (R00230, EC 2.3.1.8). Catalysed by phosphate acetyltransferase: eutD (AZE41_19745); putative phosphotransacetylase: AZE41_20445.
(2) Acetyl phosphate <=> Acetate. ATP + Acetate <=> ADP + Acetyl phosphate (R00315, EC 2.7.2.1). Catalysed by acetate kinase: AZE41_07635.

[Reductive pentose phosphate cycle (Calvin cycle) (module M00165, partly present)]
(1) CO2 + D-Ribulose 1,5-bisphosphate <=> 3-Phospho-D-glycerate. Reaction R00024. No gene is listed for this step.
(2) 3-Phospho-D-glycerate <=> 3-Phospho-D-glyceroyl phosphate. ATP + 3-Phospho-D-glycerate <=> ADP + 3-Phospho-D-glyceroyl phosphate (R01512, EC 2.7.2.3). Catalysed by phosphoglycerate kinase: pgk (AZE41_04220).
(3) 3-Phospho-D-glyceroyl phosphate <=> D-Glyceraldehyde 3-phosphate. D-Glyceraldehyde 3-phosphate + Orthophosphate + NAD+ <=> 3-Phospho-D-glyceroyl phosphate + NADH + H+ (R01061, EC 1.2.1.12, 1.2.1.59). Catalysed by glyceraldehyde 3-phosphate dehydrogenase (phosphorylating): AZE41_04215; glyceraldehyde-3-phosphate dehydrogenase (NAD(P)+) (phosphorylating): AZE41_07760. Alternatively: D-Glyceraldehyde 3-phosphate + Orthophosphate + NADP+ <=> 3-Phospho-D-glyceroyl phosphate + NADPH + H+ (R01063, EC 1.2.1.59). Catalysed by glyceraldehyde-3-phosphate dehydrogenase (NAD(P)+) (phosphorylating): AZE41_07760.
(4) D-Glyceraldehyde 3-phosphate <=> Glycerone phosphate (R01015, EC 5.3.1.1). Catalysed by triosephosphate isomerase (TIM): tpiA (AZE41_04225).
(5) D-Glyceraldehyde 3-phosphate + Glycerone phosphate <=> D-Fructose 1,6-bisphosphate. Reaction R01068 (AZE41_19575), as in step 4 of module M00345.
(6) D-Fructose 1,6-bisphosphate <=> D-Fructose 6-phosphate. D-Fructose 1,6-bisphosphate + H2O <=> D-Fructose 6-phosphate + Orthophosphate (R00762, EC 3.1.3.11). Catalysed by fructose-1,6-bisphosphatase II: glpX (AZE41_19560).
(7) D-Fructose 6-phosphate + D-Glyceraldehyde 3-phosphate <=> D-Erythrose 4-phosphate + D-Xylulose 5-phosphate. Reaction R01067 (AZE41_15100), as in step 1 of module M00007.
(8) D-Erythrose 4-phosphate + Glycerone phosphate <=> Sedoheptulose 1,7-bisphosphate. Sedoheptulose 1,7-bisphosphate <=> Glycerone phosphate + D-Erythrose 4-phosphate (R01829, EC 4.1.2.13). Catalysed by fructose-bisphosphate aldolase, class II: AZE41_19575.
(9) From the product of step 7: D-Erythrose 4-phosphate + D-Fructose 6-phosphate <=> Sedoheptulose 7-phosphate + D-Glyceraldehyde 3-phosphate. Reaction R08575 (AZE41_19570), as in step 2 of module M00007.
(10) From the product of step 8: Sedoheptulose 1,7-bisphosphate <=> Sedoheptulose 7-phosphate. Reaction R01845. No gene is listed for this step.
(11) Sedoheptulose 7-phosphate + D-Glyceraldehyde 3-phosphate <=> D-Ribose 5-phosphate + D-Xylulose 5-phosphate. Reaction R01641 (AZE41_15100), as in step 3 of module M00007.
(12) D-Ribose 5-phosphate <=> D-Ribulose 5-phosphate. Reaction R01056 (AZE41_19505), as in step 5 of module M00007.
(13) From the product of step 11: D-Xylulose 5-phosphate <=> D-Ribulose 5-phosphate. Reaction R01529 (AZE41_15750), as in step 4 of module M00007.
(14) D-Ribulose 5-phosphate <=> D-Ribulose 1,5-bisphosphate. Reaction R01523. No gene is listed for this step.

[Pentose phosphate pathway (Pentose phosphate cycle) (module M00004, partly present)]
(1) beta-D-Glucose 6-phosphate <=> D-Glucono-1,5-lactone 6-phosphate. beta-D-Glucose 6-phosphate + NADP+ <=> D-Glucono-1,5-lactone 6-phosphate + NADPH + H+ (R02736, EC 1.1.1.363, 1.1.1.49). Catalysed by glucose-6-phosphate 1-dehydrogenase: AZE41_06235, AZE41_09410. Alternatively: beta-D-Glucose 6-phosphate + NAD+ <=> D-Glucono-1,5-lactone 6-phosphate + NADH + H+ (R10907, EC 1.1.1.363). Catalysed by glucose-6-phosphate 1-dehydrogenase: AZE41_06235, AZE41_09410.
(2) D-Glucono-1,5-lactone 6-phosphate <=> 6-Phospho-D-gluconate. Reaction R02035. No gene is listed for this step.
(3) 6-Phospho-D-gluconate <=> D-Ribulose 5-phosphate. 6-Phospho-D-gluconate + NADP+ <=> D-Ribulose 5-phosphate + CO2 + NADPH + H+ (R01528, EC 1.1.1.44). Catalysed by 6-phosphogluconate dehydrogenase: AZE41_06230, AZE41_09400. Alternatively: 6-Phospho-D-gluconate + NAD+ <=> D-Ribulose 5-phosphate + CO2 + NADH + H+ (R10221, EC 1.1.1.343). Catalysed by 6-phosphogluconate dehydrogenase: AZE41_06230, AZE41_09400.
(4) D-Ribulose 5-phosphate <=> D-Xylulose 5-phosphate. Reaction R01529 (AZE41_15750), as in step 4 of module M00007.
(5) From the product of step 3: D-Ribulose 5-phosphate <=> D-Ribose 5-phosphate. Reaction R01056 (AZE41_19505), as in step 5 of module M00007.
(6) D-Ribose 5-phosphate + D-Xylulose 5-phosphate <=> Sedoheptulose 7-phosphate + D-Glyceraldehyde 3-phosphate. Reaction R01641 (AZE41_15100), as in step 3 of module M00007.
(7) Sedoheptulose 7-phosphate + D-Glyceraldehyde 3-phosphate <=> D-Erythrose 4-phosphate + D-Fructose 6-phosphate. Reaction R08575 (AZE41_19570), as in step 2 of module M00007.
(8) D-Erythrose 4-phosphate + D-Xylulose 5-phosphate <=> D-Fructose 6-phosphate + D-Glyceraldehyde 3-phosphate. Reaction R01067 (AZE41_15100), as in step 1 of module M00007.
(9) D-Fructose 6-phosphate <=> alpha-D-Glucose 6-phosphate. alpha-D-Glucose 6-phosphate <=> D-Fructose 6-phosphate (R13199, EC 5.3.1.9). Catalysed by glucose-6-phosphate isomerase: AZE41_09405, AZE41_18400; glucose-6-phosphate isomerase, archaeal: AZE41_19060.
(10) alpha-D-Glucose 6-phosphate <=> beta-D-Glucose 6-phosphate (R02739, EC 5.3.1.9). Catalysed by glucose-6-phosphate isomerase: AZE41_09405, AZE41_18400; glucose-6-phosphate isomerase, archaeal: AZE41_19060.

[Reductive citrate cycle (Arnon-Buchanan cycle) (module M00173, partly present)]
(1) Acetyl-CoA <=> Pyruvate. Reaction R01196 or R10866. No gene is listed for this step.
(2) Pyruvate <=> Phosphoenolpyruvate. Reaction R00199 or R00206. No gene is listed for this step.
(3) Phosphoenolpyruvate <=> Oxaloacetate. Reaction R00345. No gene is listed for this step.
* Alternative to steps 2-3: Pyruvate <=> Oxaloacetate. ATP + Pyruvate + HCO3- <=> ADP + Orthophosphate + Oxaloacetate (R00344, EC 6.4.1.1). Catalysed by pyruvate carboxylase: AZE41_16225.
(4) Oxaloacetate <=> (S)-Malate. Reaction R00342 (AZE41_07725, AZE41_20430), as in step 8 of module M00982.
(5) (S)-Malate <=> Fumarate. Reaction R01082 (AZE41_03630, AZE41_02165), as in step 7 of module M00982.
(6) Fumarate <=> Succinate. Reaction R02164 (sdhA, sdhB), as in step 6 of module M00982.
(7) Succinate <=> Succinyl-CoA. ATP + Succinate + CoA <=> ADP + Orthophosphate + Succinyl-CoA (R00405, EC 6.2.1.5). Catalysed by succinyl-CoA synthetase alpha subunit: AZE41_15605; succinyl-CoA synthetase beta subunit: sucC (AZE41_15610).
(8) Succinyl-CoA <=> 2-Oxoglutarate. Reaction R01197. No gene is listed for this step.
(9) 2-Oxoglutarate <=> Isocitrate. Isocitrate + NADP+ <=> 2-Oxoglutarate + CO2 + NADPH + H+ (R00267, EC 1.1.1.42). Catalysed by isocitrate dehydrogenase: AZE41_07720.
(10) Isocitrate <=> cis-Aconitate. Isocitrate <=> cis-Aconitate + H2O (R01900, EC 4.2.1.3). Catalysed by aconitate hydratase A / 2-methylisocitrate dehydratase: AZE41_11145.
(11) cis-Aconitate <=> Citrate. Citrate <=> cis-Aconitate + H2O (R01325, EC 4.2.1.3). Catalysed by aconitate hydratase A / 2-methylisocitrate dehydratase: AZE41_11145.
(12) Citrate <=> (3S)-Citryl-CoA. Reaction R01322. No gene is listed for this step.
(13) (3S)-Citryl-CoA <=> Oxaloacetate + Acetyl-CoA. Reaction R00354. No gene is listed for this step.

[Semi-phosphorylative Entner-Doudoroff pathway, gluconate => glycerate-3P (module M00308, partly present)]
(1) D-Gluconic acid <=> 2-Dehydro-3-deoxy-D-gluconate. Reaction R01538. No gene is listed for this step.
(2) 2-Dehydro-3-deoxy-D-gluconate <=> 2-Dehydro-3-deoxy-6-phospho-D-gluconate. ATP + 2-Dehydro-3-deoxy-D-gluconate <=> ADP + 2-Dehydro-3-deoxy-6-phospho-D-gluconate (R01541, EC 2.7.1.45). Catalysed by 2-dehydro-3-deoxygluconokinase: AZE41_15045.
(3) 2-Dehydro-3-deoxy-6-phospho-D-gluconate <=> D-Glyceraldehyde 3-phosphate + Pyruvate (R05605, EC 4.1.2.14). Catalysed by 2-dehydro-3-deoxyphosphogluconate aldolase / (4S)-4-hydroxy-2-oxoglutarate aldolase: AZE41_15035, AZE41_19055; 2-dehydro-3-deoxy-phosphogluconate aldolase: AZE41_15840.
(4) D-Glyceraldehyde 3-phosphate <=> 3-Phospho-D-glyceroyl phosphate. Reaction R01061 (AZE41_04215, AZE41_07760), as in step 3 of module M00165. Alternatively: Reaction R01063 (AZE41_07760), as in step 3 of module M00165.
(5) 3-Phospho-D-glyceroyl phosphate <=> 3-Phospho-D-glycerate. Reaction R01512 (pgk), as in step 2 of module M00165.

[Homoprotocatechuate degradation, homoprotocatechuate => 2-oxohept-3-enedioate (module M00533, partly present)]
(1) 3,4-Dihydroxyphenylacetate <=> 2-Hydroxy-5-carboxymethylmuconate semialdehyde. Reaction R03303. No gene is listed for this step.
(2) 2-Hydroxy-5-carboxymethylmuconate semialdehyde <=> 5-Carboxymethyl-2-hydroxymuconate. 2-Hydroxy-5-carboxymethylmuconate semialdehyde + NAD+ + H2O <=> 5-Carboxymethyl-2-hydroxymuconate + NADH + H+ (R04418, EC 1.2.1.60). Catalysed by 5-carboxymethyl-2-hydroxymuconic-semialdehyde dehydrogenase: AZE41_13955.
(3) 5-Carboxymethyl-2-hydroxymuconate <=> 5-Carboxy-2-oxohept-3-enedioate (R04379, EC 5.3.3.10). Catalysed by 5-carboxymethyl-2-hydroxymuconate isomerase: AZE41_13975.
(4) 5-Carboxy-2-oxohept-3-enedioate <=> 2-Hydroxyhepta-2,4-dienedioate. 5-Carboxy-2-oxohept-3-enedioate <=> 2-Hydroxyhepta-2,4-dienedioate + CO2 (R04380, EC 4.1.1.68). Catalysed by 5-oxopent-3-ene-1,2,5-tricarboxylate decarboxylase / 2-hydroxyhepta-2,4-diene-1,7-dioate isomerase: AZE41_13980, AZE41_13985.
(5) 2-Hydroxyhepta-2,4-dienedioate <=> 2-Oxohept-3-enedioate. 2-Oxohept-3-enedioate <=> 2-Hydroxyhepta-2,4-dienedioate (R04134, EC 5.3.3.-). Catalysed by 5-oxopent-3-ene-1,2,5-tricarboxylate decarboxylase / 2-hydroxyhepta-2,4-diene-1,7-dioate isomerase: AZE41_13980, AZE41_13985.

[Dissimilatory nitrate reduction, nitrate => ammonia (module M00530, partly present)]
(1) Nitrate <=> Nitrite. Nitrite + Acceptor + H2O <=> Nitrate + Reduced acceptor (R00798, EC 1.7.99.-). Catalysed by nitrate reductase / nitrite oxidoreductase, alpha subunit: narZ (AZE41_20260); nitrate reductase / nitrite oxidoreductase, beta subunit: narH (AZE41_20255); nitrate reductase gamma subunit: AZE41_20245. Alternatively: Nitrate + Hydroquinone <=> Nitrite + Quinone + H2O (R09497, EC 1.7.5.1). Catalysed by nitrate reductase / nitrite oxidoreductase, alpha subunit: narZ; nitrate reductase / nitrite oxidoreductase, beta subunit: narH; nitrate reductase gamma subunit: AZE41_20245.
(2) Nitrite <=> Ammonia. Reaction R00787 or R05712. No gene is listed for this step.

[Further reactions]
* Acetyl-CoA <=> Malonyl-CoA. ATP + Acetyl-CoA + HCO3- <=> ADP + Orthophosphate + Malonyl-CoA (R00742, EC 6.4.1.2). Catalysed by acetyl-CoA carboxylase, biotin carboxylase subunit: AZE41_12500, AZE41_16090, AZE41_18920; acetyl-CoA carboxylase carboxyl transferase subunit alpha: AZE41_07690; acetyl-CoA carboxylase carboxyl transferase subunit beta: AZE41_07685; acetyl-CoA carboxylase biotin carboxyl carrier protein: AZE41_12505, AZE41_16085, AZE41_18925.
* 3-Hydroxypropionyl-CoA <=> Propenoyl-CoA. 3-Hydroxypropionyl-CoA <=> Propenoyl-CoA + H2O (R03045, EC 4.2.1.17). Catalysed by enoyl-CoA hydratase: AZE41_14090.
* Propanoyl-CoA <=> (S)-Methylmalonyl-CoA. ATP + Propanoyl-CoA + HCO3- <=> ADP + Orthophosphate + (S)-Methylmalonyl-CoA (R01859, EC 6.4.1.3). Catalysed by propionyl-CoA carboxylase beta subunit: AZE41_10800.
* (S)-Methylmalonyl-CoA <=> (R)-Methylmalonyl-CoA. (R)-Methylmalonyl-CoA <=> (S)-Methylmalonyl-CoA (R02765, EC 5.1.99.1). Catalysed by methylmalonyl-CoA/ethylmalonyl-CoA epimerase: AZE41_10795, AZE41_12305.
* (R)-Methylmalonyl-CoA <=> Succinyl-CoA (R00833, EC 5.4.99.2). Catalysed by methylmalonyl-CoA mutase: AZE41_12375, AZE41_12380.
* Crotonoyl-CoA <=> (S)-3-Hydroxybutanoyl-CoA. (S)-3-Hydroxybutanoyl-CoA <=> Crotonoyl-CoA + H2O (R03026, EC 4.2.1.17). Catalysed by enoyl-CoA hydratase: AZE41_14090; enoyl-CoA hydratase: AZE41_07255, AZE41_08090.
* (S)-3-Hydroxybutanoyl-CoA <=> Acetoacetyl-CoA. (S)-3-Hydroxybutanoyl-CoA + NAD+ <=> Acetoacetyl-CoA + NADH + H+ (R01975, EC 1.1.1.35). Catalysed by 3-hydroxyacyl-CoA dehydrogenase: AZE41_04870.
* Acetoacetyl-CoA <=> Acetyl-CoA. 2 Acetyl-CoA <=> CoA + Acetoacetyl-CoA (R00238, EC 2.3.1.16, 2.3.1.9). Catalysed by acetyl-CoA C-acetyltransferase: AZE41_15075, AZE41_19625; acetyl-CoA acyltransferase: AZE41_04875, AZE41_20580.
* Catechol <=> 2-Hydroxymuconate semialdehyde. Catechol + Oxygen <=> 2-Hydroxymuconate semialdehyde (R00816, EC 1.13.11.2). Catalysed by catechol 2,3-dioxygenase: AZE41_20860, AZE41_21360.
* 2-Hydroxymuconate <=> gamma-Oxalocrotonate (R03966, EC 5.3.2.6). Catalysed by 4-oxalocrotonate tautomerase: AZE41_19720.
* 4-Hydroxy-2-oxopentanoate <=> Pyruvate + Acetaldehyde. Acetaldehyde + Pyruvate <=> 4-Hydroxy-2-oxopentanoate (R00750, EC 4.1.3.39). Catalysed by 4-hydroxy 2-oxovalerate aldolase: AZE41_19160.
* Acetaldehyde <=> Acetyl-CoA. Acetaldehyde + CoA + NAD+ <=> Acetyl-CoA + NADH + H+ (R00228, EC 1.2.1.10). Catalysed by acetaldehyde dehydrogenase (acetylating): AZE41_20455.
* 4-Methylcatechol <=> 2-Hydroxy-5-methyl-cis,cis-muconic semialdehyde. 4-Methylcatechol + Oxygen <=> 2-Hydroxy-5-methyl-cis,cis-muconic semialdehyde (R05295, EC 1.13.11.2). Catalysed by catechol 2,3-dioxygenase: AZE41_20860, AZE41_21360.
* 2-Hydroxy-5-methyl-cis,cis-muconate <=> 2-Oxo-5-methyl-cis-muconate (R05389, EC 5.3.2.6). Catalysed by 4-oxalocrotonate tautomerase: AZE41_19720.
* (R)-3-Hydroxybutanoyl-CoA <=> Crotonoyl-CoA. (R)-3-Hydroxybutanoyl-CoA <=> Crotonoyl-CoA + H2O (R03027, EC 4.2.1.55). Catalysed by 3-hydroxybutyryl-CoA dehydratase: AZE41_11215.
* (2S)-Ethylmalonyl-CoA <=> (2R)-Ethylmalonyl-CoA (R09979, EC 5.1.99.1). Catalysed by methylmalonyl-CoA/ethylmalonyl-CoA epimerase: AZE41_10795, AZE41_12305.
* Oxaloacetate + Acetyl-CoA <=> Citrate. Citrate + CoA <=> Acetyl-CoA + H2O + Oxaloacetate (R00351, EC 2.3.3.1, 2.3.3.5). Catalysed by citrate synthase: AZE41_07215, AZE41_17340; 2-methylcitrate synthase: AZE41_07715.
* Isocitrate <=> Oxalosuccinate. Isocitrate + NADP+ <=> Oxalosuccinate + NADPH + H+ (R01899, EC 1.1.1.42). Catalysed by isocitrate dehydrogenase: AZE41_07720.
* Oxalosuccinate <=> 2-Oxoglutarate. Oxalosuccinate <=> 2-Oxoglutarate + CO2 (R00268, EC 1.1.1.42). Catalysed by isocitrate dehydrogenase: AZE41_07720.
* 2-Oxoglutarate <=> L-Glutamate. L-Glutamate + NADP+ + H2O <=> 2-Oxoglutarate + Ammonia + NADPH + H+ (R00248, EC 1.4.1.13, 1.4.1.4). Catalysed by glutamate dehydrogenase (NADP+): AZE41_06565; glutamate synthase (NADPH) large chain: AZE41_08325; glutamate synthase (NADPH) small chain: AZE41_08330.
* 5-Oxopentanoate <=> Glutarate. 5-Oxopentanoate + NAD+ + H2O <=> Glutarate + NADH + H+ (R02401, EC 1.2.1.20). Catalysed by succinate-semialdehyde dehydrogenase / glutarate-semialdehyde dehydrogenase: gabD (AZE41_14135), gabD (AZE41_18895).
* Glycine <=> L-Serine. 5,10-Methylenetetrahydrofolate + Glycine + H2O <=> Tetrahydrofolate + L-Serine (R00945, EC 2.1.2.1). Catalysed by glycine hydroxymethyltransferase: AZE41_19495, AZE41_20805.
* Hydroxypyruvate <=> D-Glycerate. D-Glycerate + NAD+ <=> Hydroxypyruvate + NADH + H+ (R01388, EC 1.1.1.26, 1.1.1.81). Catalysed by glyoxylate reductase: AZE41_20140; glyoxylate/hydroxypyruvate/2-ketogluconate reductase: AZE41_14500.
* D-Glycerate <=> 2-Phospho-D-glycerate. D-Glycerate + ATP <=> 2-Phospho-D-glycerate + ADP (R08572, EC 2.7.1.165). Catalysed by glycerate 2-kinase: AZE41_10630.
* 2-Phospho-D-glycerate <=> Phosphoenolpyruvate. 2-Phospho-D-glycerate <=> Phosphoenolpyruvate + H2O (R00658, EC 4.2.1.11). Catalysed by enolase 1/2/3: eno (AZE41_04235).
* Phenylacetyl-CoA <=> 2-(1,2-Epoxy-1,2-dihydrophenyl)acetyl-CoA. Phenylacetyl-CoA + Oxygen + NADPH + H+ <=> 2-(1,2-Epoxy-1,2-dihydrophenyl)acetyl-CoA + H2O + NADP+ (R09838, EC 1.14.13.149). Catalysed by ring-1,2-phenylacetyl-CoA epoxidase subunit PaaA: paaA (AZE41_14115); ring-1,2-phenylacetyl-CoA epoxidase subunit PaaB: AZE41_14110; ring-1,2-phenylacetyl-CoA epoxidase subunit PaaC: AZE41_14105.
* 2-(1,2-Epoxy-1,2-dihydrophenyl)acetyl-CoA <=> 2-Oxepin-2(3H)-ylideneacetyl-CoA (R09837, EC 5.3.3.18). Catalysed by 2-(1,2-epoxy-1,2-dihydrophenyl)acetyl-CoA isomerase: AZE41_03995, AZE41_14085.
* 3-Oxo-5,6-dehydrosuberyl-CoA <=> 5-Carboxy-2-pentenoyl-CoA. 3-Oxo-5,6-dehydrosuberyl-CoA + CoA <=> 5-Carboxy-2-pentenoyl-CoA + Acetyl-CoA (R09839, EC 2.3.1.223). Catalysed by 2-(1,2-epoxy-1,2-dihydrophenyl)acetyl-CoA isomerase: AZE41_03995, AZE41_14085.
* 5-Carboxy-2-pentenoyl-CoA <=> (3S)-3-Hydroxyadipyl-CoA. 5-Carboxy-2-pentenoyl-CoA + H2O <=> (3S)-3-Hydroxyadipyl-CoA (R06942, EC 4.2.1.17). Catalysed by enoyl-CoA hydratase: AZE41_14090.
* (3S)-3-Hydroxyadipyl-CoA <=> 3-Oxoadipyl-CoA. (3S)-3-Hydroxyadipyl-CoA + NAD+ <=> 3-Oxoadipyl-CoA + NADH + H+ (R06941, EC 1.1.1.157). Catalysed by 3-hydroxybutyryl-CoA dehydrogenase: AZE41_06085, AZE41_11445, AZE41_14075, AZE41_19620.
* 3-Oxoadipyl-CoA <=> Succinyl-CoA. Succinyl-CoA + Acetyl-CoA <=> CoA + 3-Oxoadipyl-CoA (R00829, EC 2.3.1.16). Catalysed by acetyl-CoA acyltransferase: AZE41_04875, AZE41_20580.
* Acetate <=> Acetyl-CoA. ATP + Acetate + CoA <=> AMP + Diphosphate + Acetyl-CoA (R00235, EC 6.2.1.1). Catalysed by acetyl-CoA synthetase: AZE41_07515, AZE41_07585.
* Formate + Tetrahydrofolate <=> 10-Formyltetrahydrofolate. Tetrahydrofolate + Formate + ATP <=> ADP + Orthophosphate + 10-Formyltetrahydrofolate (R00943, EC 6.3.4.3). Catalysed by formate--tetrahydrofolate ligase: AZE41_07845.
* 10-Formyltetrahydrofolate <=> 5,10-Methenyltetrahydrofolate. 5,10-Methenyltetrahydrofolate + H2O <=> 10-Formyltetrahydrofolate + H+ (R01655, EC 3.5.4.9). Catalysed by methylenetetrahydrofolate dehydrogenase (NADP+) / methenyltetrahydrofolate cyclohydrolase: AZE41_12485.
* 5,10-Methenyltetrahydrofolate <=> 5,10-Methylenetetrahydrofolate. 5,10-Methylenetetrahydrofolate + NADP+ <=> 5,10-Methenyltetrahydrofolate + NADPH (R01220, EC 1.5.1.5). Catalysed by methylenetetrahydrofolate dehydrogenase (NADP+) / methenyltetrahydrofolate cyclohydrolase: AZE41_12485.
* 5,10-Methylenetetrahydrofolate <=> 5-Methyltetrahydrofolate. 5-Methyltetrahydrofolate + NAD+ <=> 5,10-Methylenetetrahydrofolate + NADH + H+ (R07168, EC 1.5.1.54). Catalysed by methionine synthase / methylenetetrahydrofolate reductase (NADH): AZE41_03000.
* (2R)-O-Phospho-3-sulfolactate <=> (2R)-3-Sulfolactate. (2R)-O-Phospho-3-sulfolactate + H2O <=> (2R)-3-Sulfolactate + Orthophosphate (R05789, EC 3.1.3.71). Catalysed by 2-phosphosulfolactate phosphatase: AZE41_06095.
